Alcanivorax-pacificus (paromita98/RECONSTRUCTION-OF-GENOME-SCALE-METABOLIC-MODEL): acrylate degradation II
Organism: Isoalcanivorax pacificus
5 reactions and 5 genes.

1. Propanoate:CoA ligase (AMP-forming) (rxn00674_c0), EC 6.2.1.17
   ATP + CoA + Propionate → PPi + H+ + AMP + Propionyl-CoA  (cytosol)
   Genes: NZ_CP004387_1_3467316_3469235 or NZ_CP004387_1_3580143_3582077

2. ATP:propanoate adenylyltransferase (rxn00986_c0), EC 6.2.1.17
   ATP + Propionate → PPi + Propionyladenylate  (cytosol)
   Genes: NZ_CP004387_1_3467316_3469235 or NZ_CP004387_1_3580143_3582077

3. Propionyladenylate:CoA propionyltransferase (rxn00675_c0), EC 6.2.1.17
   CoA + Propionyladenylate → H+ + AMP + Propionyl-CoA  (cytosol)
   Genes: NZ_CP004387_1_3467316_3469235 or NZ_CP004387_1_3580143_3582077

4. 3-Hydroxypropionyl-CoA hydro-lyase (rxn02181_c0), EC 4.2.1.17
   3-Hydroxypropanoyl-CoA ⇌ H2O + Acrylyl-CoA  (cytosol)
   Genes: NZ_CP004387_1_2463094_2461097 or NZ_CP004387_1_2848754_2850901

5. propanoyl-CoA:NADP+ 2-oxidoreductase (rxn00668_c0), EC 1.3.1.84
   NADPH + Acrylyl-CoA → NADP + Propionyl-CoA  (cytosol)
   Genes: NZ_CP004387_1_2171156_2170200